AGORA2 Capnocytophaga ochracea F0287: Biotin metabolism
Organism: Capnocytophaga ochracea F0287
5 reactions and 6 genes.

reaction | equation | compartment | EC | gene rule | PMID
8-amino-7-oxononanoate synthase | L-alanine + H+ + Pimeloyl-CoA <=> 8-Amino-7-oxononanoate + CO2 + CoA | cytosol | 2.3.1.47 | - | -
adenosylmethionine-8-amino-7-oxononanoate transaminase | 8-Amino-7-oxononanoate + S-Adenosyl-L-methionine <=> S-Adenosyl-4-methylthio-2-oxobutanoate + 7,8-Diaminononanoate | cytosol | 2.6.1.62 | 873517.3.511.peg | -
dethiobiotin synthase | ATP + CO2 + 7,8-Diaminononanoate => ADP + Dethiobiotin + 3 H+ + phosphate | cytosol | 6.3.3.3 | 873517.3.2152.peg | -
Biotin synthase | S-Adenosyl-L-methionine + Dethiobiotin + Sulfur => Biotin + 5-Deoxyadenosine + H+ + L-methionine | cytosol | 2.8.1.6 | 873517.3.2097.peg | -
biotin-carboxyl-carrier-protein:carbon-dioxide ligase (ADP-forming) | Holocarboxylase (biotin covalent bound to Lys residue of apoC) + ATP + Bicarbonate => ADP + Carboxybiotin-carboxyl-carrier protein + H+ + phosphate | cytosol | - | (HMPREF1977_RS04360 and unknown genes and HMPREF1977_RS04365) or WP_002673847.1 | -

Genes: 873517.3.511.peg, HMPREF1977_RS04360, HMPREF1977_RS04365, WP_002673847.1, 873517.3.2097.peg, 873517.3.2152.peg